One carbon pool by folate in Shigella flexneri serotype X (strain 2002017)
Subsystem of Path2Models BMID000000142334, a genome-scale metabolic model of Shigella flexneri serotype X (strain 2002017). It holds 25 reactions and 16 genes.
The model assigns no subsystems; reactions are grouped by the KEGG pathway of their KEGG reaction, so a group may be only a fragment of its pathway. Arrows are two-way because the pipeline did not curate directions.

1. 5,10-Methylenetetrahydrofolate:dUMP C-methyltransferase (MNXR5095_i), EC 2.1.1.45
   (6R)-5,10-methylenetetrahydrofolate + dUMP ⇌ dTMP + dihydrofolate(2-)  (intracellular)
   Genes: SFxv_3111

2. 5,6,7,8-tetrahydrofolate:NAD+ oxidoreductase (MNXR14705_i), EC 1.5.1.3
   H(+) + NADH(2-) + dihydrofolate(2-) ⇌ (6S)-5,6,7,8-tetrahydrofolate + NAD(+)  (intracellular)
   Genes: SFxv_0047 or SFxv_1823 or SFxv_4142a

3. dihydrofolate:NAD+ oxidoreductase (MNXR14999_i), EC 1.5.1.3
   H(+) + NADH(2-) + folate ⇌ dihydrofolate(2-) + NAD(+)  (intracellular)
   Genes: SFxv_0047 or SFxv_4142a

4. 5,6,7,8-tetrahydrofolate:NADP+ oxidoreductase (MNXR1561_i), EC 1.5.1.3
   H(+) + dihydrofolate(2-) + NADPH ⇌ NADP(+) + (6S)-5,6,7,8-tetrahydrofolate  (intracellular)
   Genes: SFxv_0047 or SFxv_1823 or SFxv_4142a

5. dihydrofolate:NADP+ oxidoreductase (MNXR2269_i), EC 1.5.1.3
   H(+) + NADPH + folate ⇌ dihydrofolate(2-) + NADP(+)  (intracellular)
   Genes: SFxv_0047 or SFxv_4142a

6. 5-methyltetrahydrofolate:NADP+ oxidoreductase (MNXR3645_i), EC 1.5.1.20, 1.7.99.5
   H(+) + (6R)-5,10-methylenetetrahydrofolate + NADPH ⇌ 5-methyltetrahydrofolate(2-) + NADP(+)  (intracellular)
   Genes: SFxv_4381

7. 5-Methyltetrahydrofolate:L-homocysteine S-methyltransferase (MNXR3495_i), EC 2.1.1.13, 2.1.1.14
   L-methionine zwitterion + (6S)-5,6,7,8-tetrahydrofolate ⇌ homocysteine zwitterion + 5-methyltetrahydrofolate(2-)  (intracellular)
   Genes: SFxv_4455 or SFxv_4258

8. 5-methyltetrahydrofolate:NAD+ oxidoreductase (MNXR3644_i), EC 1.5.1.20
   H(+) + NADH(2-) + (6R)-5,10-methylenetetrahydrofolate ⇌ 5-methyltetrahydrofolate(2-) + NAD(+)  (intracellular)
   Genes: SFxv_4381

9. 5-methyltetrahydrofolate:ferredoxin oxidoreductase (MNXR8683_i), EC 1.5.7.1
   2 H(+) + 2 reduced ferredoxin + (6R)-5,10-methylenetetrahydrofolate ⇌ 2 oxidized ferredoxin + 5-methyltetrahydrofolate(2-)  (intracellular)
   Genes: SFxv_4381

10. 5,6,7,8-tetrahydrofolate:NAD+ oxidoreductase (MNXR14706_i), EC 1.5.1.3
   2 H(+) + 2 NADH(2-) + folate ⇌ (6S)-5,6,7,8-tetrahydrofolate + 2 NAD(+)  (intracellular)
   Genes: SFxv_0047 or SFxv_4142a

11. 5,10-methylenetetrahydrofolate:NAD+ oxidoreductase (MNXR3643_i), EC 1.5.1.15, 1.5.1.5
   (6R)-5,10-methylenetetrahydrofolate + NAD(+) ⇌ NADH(2-) + (6R)-5,10-methenyltetrahydrofolate  (intracellular)
   Genes: SFxv_0507

12. R04326 (MNXR15637_i), EC 2.1.2.2
   H2O + N(1)-(5-phospho-D-ribosyl)glycinamide(1-) + (6R)-5,10-methenyltetrahydrofolate ⇌ 2 H(+) + N(2)-formyl-N(1)-(5-phospho-D-ribosyl)glycinamide(2-) + (6S)-5,6,7,8-tetrahydrofolate  (intracellular)
   Genes: SFxv_2082 or SFxv_2798

13. 10-Formyltetrahydrofolate:5'-phosphoribosylglycinamide formyltransferase (MNXR2551_i), EC 2.1.2.2
   H(+) + N(2)-formyl-N(1)-(5-phospho-D-ribosyl)glycinamide(2-) + (6S)-5,6,7,8-tetrahydrofolate ⇌ 10-formyltetrahydrofolate(2-) + N(1)-(5-phospho-D-ribosyl)glycinamide(1-)  (intracellular)
   Genes: SFxv_2082 or SFxv_2798 or SFxv_4445

14. 10-Formyltetrahydrofolate:5'-phosphoribosyl-5-amino-4-imidazolecarboxamide formyltransferase (MNXR588_i), EC 2.1.2.3
   10-formyltetrahydrofolate(2-) + 5-amino-1-(5-phospho-D-ribosyl)imidazole-4-carboxamide(2-) ⇌ 5-formamido-1-(5-phospho-D-ribosyl)imidazole-4-carboxamide(2-) + (6S)-5,6,7,8-tetrahydrofolate  (intracellular)
   Genes: SFxv_4445 or SFxv_2082 or SFxv_2798

15. 5,10-Methylenetetrahydrofolate:glycine hydroxymethyltransferase (MNXR2619_i), EC 2.1.2.1
   (6R)-5,10-methylenetetrahydrofolate + H2O + glycine ⇌ L-serine + (6S)-5,6,7,8-tetrahydrofolate  (intracellular)
   Genes: SFxv_2854 or SFxv_3170

16. S-aminomethyldihydrolipoylprotein:(6S)-tetrahydrofolate aminomethyltransferase (ammonia-forming) (MNXR55550_i), EC 2.1.2.10
   NH4(+) + dihydrolipoylprotein + (6R)-5,10-methylenetetrahydrofolate ⇌ (6S)-5,6,7,8-tetrahydrofolate + S(8)-aminomethyldihydrolipoylprotein  (intracellular)
   Genes: SFxv_3170 or SFxv_2854

17. 10-Formyltetrahydrofolate amidohydrolase (MNXR2317_i), EC 3.5.1.10
   H2O + 10-formyltetrahydrofolate(2-) ⇌ H(+) + formate + (6S)-5,6,7,8-tetrahydrofolate  (intracellular)
   Genes: SFxv_1405

18. Formate:tetrahydrofolate ligase (ADP-forming) (MNXR2319_i), EC 3.5.4.9, 6.3.4.3
   ATP + formate + (6S)-5,6,7,8-tetrahydrofolate ⇌ 10-formyltetrahydrofolate(2-) + ADP + phosphate  (intracellular)
   Genes: SFxv_2082 or SFxv_2798 or SFxv_4445

19. 5,10-Methenyltetrahydrofolate 5-hydrolase (decyclizing) (MNXR3641_i), EC 3.5.4.9, 6.3.4.3
   H2O + (6R)-5,10-methenyltetrahydrofolate ⇌ H(+) + 10-formyltetrahydrofolate(2-)  (intracellular)
   Genes: SFxv_0507

20. 10-Formyltetrahydrofolate:L-methionyl-tRNA N-formyltransferase (MNXR55425_i), EC 2.1.2.9
   (6S)-5,6,7,8-tetrahydrofolate + N-formylmethionyl-tRNA(fMet) ⇌ 10-formyltetrahydrofolate(2-) + Met-tRNA(Met)  (intracellular)
   Genes: SFxv_3635

21. 5,6,7,8-tetrahydrofolate:NADP+ oxidoreductase (MNXR14707_i), EC 1.5.1.3
   2 H(+) + 2 NADPH + folate ⇌ 2 NADP(+) + (6S)-5,6,7,8-tetrahydrofolate  (intracellular)
   Genes: SFxv_0047 or SFxv_4142a

22. 5,10-methylenetetrahydrofolate:NADP+ oxidoreductase (MNXR3642_i), EC 1.5.1.5
   (6R)-5,10-methylenetetrahydrofolate + NADP(+) ⇌ (6R)-5,10-methenyltetrahydrofolate + NADPH  (intracellular)
   Genes: SFxv_0507

23. 5-Formyltetrahydrofolate cyclo-ligase (ADP-forming) (MNXR55443_i), EC 6.3.3.2
   H(+) + ATP + 5-Formyltetrahydrofolate ⇌ H(+) + (6R)-5,10-methenyltetrahydrofolate + ADP + phosphate  (intracellular)
   Genes: SFxv_3176

24. S-Aminomethyldihydrolipoylprotein:(6S)-tetrahydrofolate aminomethyltransferase (ammonia-forming) (MNXR55428_i), EC 2.1.2.10
   H2O + (6R)-5,10-methenyltetrahydrofolate ⇌ H(+) + 5-Formyltetrahydrofolate  (intracellular)
   Genes: SFxv_3170

25. 5,10-Methylenetetrahydrofolate:D-alanine 2-hydroxymethyltransferase (MNXR14750_i), EC 2.1.2.7
   D-alanine zwitterion + (6R)-5,10-methylenetetrahydrofolate + H2O ⇌ 2-methylserine zwitterion + (6S)-5,6,7,8-tetrahydrofolate  (intracellular)
   Genes: SFxv_2854 or SFxv_3170